A KEGG organism pathway
Organism: Mycoplasmopsis verecunda (Prokaryotes > Bacteria > Mycoplasmatota > Mycoplasmopsis)
Derived from the reference map by orthology, which does not show that the pathway is active here.

## Reaction sequence 1
1. Glycerone phosphate <=> D-Glyceraldehyde 3-phosphate. D-Glyceraldehyde 3-phosphate <=> Glycerone phosphate (R01015, EC 5.3.1.1). Catalysed by triosephosphate isomerase (TIM): tpiA (SAM46_01305).
2. D-Glyceraldehyde 3-phosphate <=> 3-Phospho-D-glyceroyl phosphate. D-Glyceraldehyde 3-phosphate + Orthophosphate + NAD+ <=> 3-Phospho-D-glyceroyl phosphate + NADH + H+ (R01061, EC 1.2.1.12). Catalysed by glyceraldehyde 3-phosphate dehydrogenase (phosphorylating): gap (SAM46_02185).
3. 3-Phospho-D-glyceroyl phosphate <=> 3-Phospho-D-glycerate. ATP + 3-Phospho-D-glycerate <=> ADP + 3-Phospho-D-glyceroyl phosphate (R01512, EC 2.7.2.3). Catalysed by phosphoglycerate kinase: SAM46_01520.
4. 3-Phospho-D-glycerate <=> 2-Phospho-D-glycerate. 2-Phospho-D-glycerate <=> 3-Phospho-D-glycerate (R01518, EC 5.4.2.12). Catalysed by 2,3-bisphosphoglycerate-independent phosphoglycerate mutase: gpmI (SAM46_02000).
5. 2-Phospho-D-glycerate <=> Phosphoenolpyruvate. 2-Phospho-D-glycerate <=> Phosphoenolpyruvate + H2O (R00658, EC 4.2.1.11). Catalysed by enolase 1/2/3: eno (SAM46_00120).
6. Phosphoenolpyruvate => Pyruvate. ATP + Pyruvate <=> ADP + Phosphoenolpyruvate (R00200, EC 2.7.1.40). Catalysed by pyruvate kinase: pyk (SAM46_00480).

## Further reactions
L-Methionine => S-Adenosyl-L-methionine. Orthophosphate + Diphosphate + S-Adenosyl-L-methionine <=> ATP + L-Methionine + H2O (R00177, EC 2.5.1.6). Catalysed by S-adenosylmethionine synthetase: metK (SAM46_02030).
D-Xylulose 5-phosphate <=> D-Ribulose 5-phosphate. D-Ribulose 5-phosphate <=> D-Xylulose 5-phosphate (R01529, EC 5.1.3.1). Catalysed by ribulose-phosphate 3-epimerase: SAM46_00660.
D-Ribulose 5-phosphate <=> D-Ribose 5-phosphate. D-Ribose 5-phosphate <=> D-Ribulose 5-phosphate (R01056, EC 5.3.1.6). Catalysed by ribose 5-phosphate isomerase B: SAM46_02765.
D-Fructose 1,6-bisphosphate <=> D-Glyceraldehyde 3-phosphate. D-Fructose 1,6-bisphosphate <=> Glycerone phosphate + D-Glyceraldehyde 3-phosphate (R01068, EC 4.1.2.13). Catalysed by fructose-bisphosphate aldolase, class II: fba (SAM46_02955).
D-Ribose 5-phosphate => 5-Phospho-alpha-D-ribose 1-diphosphate. ATP + D-Ribose 5-phosphate <=> AMP + 5-Phospho-alpha-D-ribose 1-diphosphate (R01049, EC 2.7.6.1). Catalysed by ribose-phosphate pyrophosphokinase: SAM46_00735.
L-Aspartate => L-Asparagine. ATP + L-Aspartate + Ammonia <=> AMP + Diphosphate + L-Asparagine (R00483, EC 6.3.1.1). Catalysed by aspartate--ammonia ligase: asnA (SAM46_01360).
Glycine <=> L-Serine. 5,10-Methylenetetrahydrofolate + Glycine + H2O <=> Tetrahydrofolate + L-Serine (R00945, EC 2.1.2.1). Catalysed by glycine hydroxymethyltransferase: glyA (SAM46_02040).

Name of this pathway: Biosynthesis of amino acids - Mycoplasmopsis verecunda
KEGG pathway mver01230
Class: Pathway map

This map presents a modular architecture of the biosynthesis pathways of twenty amino acids, which may be viewed as consisting of the core part and its extensions. The core part is the KEGG module for conversion of three-carbon compounds from glyceraldehyde-3P to pyruvate, together with the pathways around serine and glycine. This KEGG module is the most conserved one in the KEGG MODULE database and is found in almost all the completely sequenced genomes. The extensions are the pathways containing the reaction modules RM001, RM033, RM032, and RM002 for biosynthesis of branched-chain amino acids (left) and basic amino acids (bottom), and the pathways for biosynthesis of histidine and aromatic amino acids (top right). It is interesting to note that the so-called essential amino acids that cannot be synthesized in human and other organisms generally appear in these extensions. Furthermore, the bottom extension of basic amino acids appears to be most divergent containing multiple pathways for lysine biosynthesis and multiple gene sets for arginine biosynthesis.

## Modules complete in this genome
Glycolysis, core module involving three-carbon compounds (M00002)
PRPP biosynthesis, ribose-5P => PRPP (M00005)
